Lysine biosynthesis in Ruminococcus sp. YE71
Subsystem of 244362.0 (lanl/friendlyNets), a genome-scale metabolic model of Ruminococcus sp. YE71. It holds 11 reactions and 9 genes.
The model file names no subsystems; reactions are grouped by the subsystem or pathway that their identifiers have in BiGG, VMH, KEGG or MetaCyc, so a group may be only a fragment of its pathway.

1. UDP-N-acetylmuramoyl-L-alanyl-D-glutamate:(L)-meso-2,6-diaminoheptanedioate gamma-ligase (ADP-forming), EC 6.3.2.13
   meso-2,6-Diaminopimelate + UDP-N-acetylmuramoyl-L-alanyl-D-glutamate + ATP → ADP + Phosphate + H+ + UDP-N-acetylmuramoyl-L-alanyl-D-gamma-glutamyl-meso-2-6-diaminopimelate  (cytosol)
   Genes: SFW15933.1

2. UDP-N-acetylmuramoyl-L-alanyl-D-glutamyl-meso-2,6-diaminoheptanedioate:D-alanyl-D-alanine ligase(ADP-forming), EC 6.3.2.10, 6.3.2.15
   ATP + Ala-Ala + UDP-N-acetylmuramoyl-L-alanyl-D-gamma-glutamyl-meso-2-6-diaminopimelate → ADP + Phosphate + H+ + UDP-N-acetylmuramoyl-L-alanyl-D-glutamyl-6-carboxy-L-lysyl-D-alanyl- D-alanine  (cytosol)
   Genes: SFW15940.1

3. meso-2,6-diaminoheptanedioate:NADP+ oxidoreductase (deaminating), EC 1.4.1.16
   H2O + NADP + meso-2,6-Diaminopimelate ⇌ L-2-Amino-6-oxopimelate + NADPH + NH3 + H+  (cytosol)
   Genes: SFW41466.1

4. rxn03012, EC 3.5.99.-
   L-2-Amino-6-oxopimelate → H2O + H+ + tetrahydrodipicolinate  (cytosol)

5. 2,3,4,5-Tetrahydrodipicolinate:NADP+ oxidoreductase, EC 1.3.1.26
   NADP + tetrahydrodipicolinate ⇌ NADPH + H+ + Dihydrodipicolinate  (cytosol)
   Genes: SFW41371.1

6. 2,3,4,5-tetrahydrodipicolinate:NADP+ 4-oxidoreductase
   H2O + NADP + tetrahydrodipicolinate ⇌ NADPH + H+ + (2S,4S)-4-Hydroxy-2,3,4,5-tetrahydrodipicolinate  (cytosol)
   Genes: SFW41371.1

7. L-aspartate-4-semialdehyde hydro-lyase [adding pyruvate and cyclizing; (2S,4S)-4-hydroxy-2,3,4,5-tetrahydrodipicolinate-forming], EC 4.3.3.7
   Pyruvate + L-Aspartate4-semialdehyde ⇌ (2S,4S)-4-Hydroxy-2,3,4,5-tetrahydrodipicolinate + H2O + H+  (cytosol)
   Genes: SFW41361.1

8. 2,3,4,5-tetrahydrodipicolinate:NAD+ 4-oxidoreductase, EC 1.17.1.8
   H2O + NAD + tetrahydrodipicolinate ⇌ NADH + H+ + (2S,4S)-4-Hydroxy-2,3,4,5-tetrahydrodipicolinate  (cytosol)
   Genes: SFW41371.1

9. meso-2,6-diaminoheptanedioate carboxy-lyase (L-lysine-forming), EC 4.1.1.20
   H+ + meso-2,6-Diaminopimelate → CO2 + L-Lysine  (cytosol)
   Genes: SFW45209.1 or SFW25501.1

10. N-Succinyl-LL-2,6-diaminoheptanedioate amidohydrolase, EC 3.5.1.18
   N-Succinyl-L-2,6-diaminopimelate + H2O ⇌ Succinate + LL-2,6-Diaminopimelate  (cytosol)
   Genes: SFW25711.1

11. LL-2,6-diaminoheptanedioate:2-oxoglutarate aminotransferase, EC 2.6.1.83
   LL-2,6-Diaminopimelate + 2-Oxoglutarate → tetrahydrodipicolinate + H2O + L-Glutamate + H+  (cytosol)
   Genes: SFW48837.1